# Cardiolipin Biosynthesis CL(12:0/12:0/16:1(9Z)/24:1(11Z)) (SMP0005195, PW005993)

Organism: Saccharomyces cerevisiae
Category: Metabolic

## Reactions and transport
1. Hydrogen Ion + Glycerone phosphate + NADPH => NADP + Glycerol 3-phosphate
2. (2E)-Hexadecenoyl-CoA + Glycerol 3-phosphate => Coenzyme A + 1-palmitoylglycerol 3-phosphate; catalyst: Glycerol-3-phosphate O-acyltransferase (GPT2, SCT1)
3. Palmityl-CoA + 1-palmitoylglycerol 3-phosphate => Coenzyme A + PA(12:0/12:0); catalyst: oleoyl-CoA: lysophosphatidate acyltransferase (LOA1, ALE1, TGL4, SLC1, TGL5)
4. Transport: PA(12:0/12:0) [Endoplasmic Reticulum] => PA(12:0/12:0) [Mitochondrial Outer Membrane]; transporter: ERMES COMPLEX (MMM1, MDM12, MDM10, MDM34)
5. Transport: PA(12:0/12:0) [Mitochondrial Outer Membrane] => PA(12:0/12:0) [Inner Membrane]; transporter: Ups1/Mdm35p heterodimer (UPS1, MDM35)
6. Cytidine triphosphate + Hydrogen Ion + PA(12:0/12:0) => CDP-DG(12:0/12:0) + Pyrophosphate; catalyst: Phosphatidate cytidylyltransferase (CDS1, TAM41); EC 2.7.7.41
7. CDP-DG(12:0/12:0) + Glycerol 3-phosphate => Cytidine monophosphate + PGP(12:0/12:0) + Hydrogen Ion; catalyst: CDP-diacylglycerol--glycerol-3-phosphate 3-phosphatidyltransferase (PGS1); EC 2.7.8.5
8. Water + PGP(12:0/12:0) => PG(12:0/12:0) + Phosphate; catalyst: Phosphatidylglycerophosphatase GEP4, mitochondrial (GEP4); EC 3.1.3.27
9. PG(12:0/12:0) + CDP-DG(16:1(9Z)/24:1(11Z)) => Cytidine monophosphate + Hydrogen Ion + CL(12:0/12:0/16:1(9Z)/24:1(11Z)); catalyst: Cardiolipin synthase (CMP-forming) (CRD1); EC 2.7.8.41
10. CL(12:0/12:0/16:1(9Z)/24:1(11Z)) => CL(12:0/12:0/16:1(9Z)/24:1(11Z)) (the change is not specified)
11. CL(12:0/12:0/16:1(9Z)/24:1(11Z)) => 1-MLCL(0:0/12:0/12:0/16:1(9Z)); catalyst: lipase Cldp1 (CENPK1137D_3078)
12. 1-MLCL(0:0/12:0/12:0/16:1(9Z)) => 2-MLCL(12:0/12:0/16:1(9Z)/0:0)
13. 2-MLCL(12:0/12:0/16:1(9Z)/0:0) => 2-MLCL(12:0/12:0/16:1(9Z)/0:0) (the change is not specified)
14. 2-MLCL(12:0/12:0/16:1(9Z)/0:0) => CL(12:0/12:0/16:1(9Z)/24:1(11Z)); catalyst: transacylase Taz1p (CENPK1137D_1833)

## Proteins
Glycerol-3-phosphate O-acyltransferase 2 (GPT2, P36148); Glycerol-3-phosphate O-acyltransferase 1 (SCT1, P32784); acyl-CoA:lyso-phospholipid acyltransferase (ALE1, Q08548); Probable 1-acyl-sn-glycerol-3-phosphate acyltransferase (SLC1, P33333); Lipase 4 (TGL4, P36165); Lysophosphatidic acid:oleoyl-CoA acyltransferase 1 (LOA1, Q06508); Lipase 5 (TGL5, Q12043); CDP-diacylglycerol--glycerol-3-phosphate 3-phosphatidyltransferase (PGS1, P25578); Phosphatidate cytidylyltransferase, mitochondrial (TAM41, P53230); Phosphatidylglycerophosphatase GEP4, mitochondrial (GEP4, P38812); Protein UPS1, mitochondrial (UPS1, Q05776); Mitochondrial distribution and morphology protein 34 (MDM34, P53083); Phosphatidate cytidylyltransferase (CDS1, P38221); Mitochondrial distribution and morphology protein 35 (MDM35, O60200); Maintenance of mitochondrial morphology protein 1 (MMM1, P41800); Mitochondrial distribution and morphology protein 10 (MDM10, P18409); Mitochondrial distribution and morphology protein 12 (MDM12, Q92328); Cardiolipin synthase (CMP-forming) (CRD1, Q07560); lipase Cldp1 (CENPK1137D_3078, N1P9W4); transacylase Taz1p (CENPK1137D_1833, N1NWI7)

## Metabolites
(2E)-Hexadecenoyl-CoA; 1-MLCL(0:0/12:0/12:0/16:1(9Z)); 1-palmitoylglycerol 3-phosphate; 2-MLCL(12:0/12:0/16:1(9Z)/0:0); CDP-DG(12:0/12:0); CDP-DG(16:1(9Z)/24:1(11Z)); CL(12:0/12:0/16:1(9Z)/24:1(11Z)); Coenzyme A; Cytidine monophosphate; Cytidine triphosphate; Glycerol 3-phosphate; Glycerone phosphate; Hydrogen Ion; NADP; NADPH; PA(12:0/12:0); PG(12:0/12:0); PGP(12:0/12:0); Palmityl-CoA; Phosphate; Pyrophosphate; Water

## Summary
The biosynthesis of cardiolipin (CL) begins in the endoplasmic reticulum. Glycerone phosphate interacts with an NADPH resulting in the release of NADP and glycerol 3-phosphate. Glycerol 3-phosphate reacts with glycerol-3-phosphate O-acyltransferase resulting in the release of 1-acyl-sn-glycerol 3-phosphate (lysophosphatidic acid or LysoPA). The resulting compound reacts with an acyl-CoA via lysophosphatidate acyltransferase, resulting in the release of a phosphatidic acid (PA or 1,2-diacyl-sn-glycerol 3-phosphate). Phosphatidic acid is transported to the mitochondrial outer membrane. Once in, it gets transported into the mitochondrial inner membrane. The phosphatidic acid reacts with cytidine triphosphate through a phosphatidate cytidyltransferase resulting in the release of a CDP-diacylglycerol (CDP-DG). The resulting compound reacts with a glycerol 3-phosphate through a CDP-diacylglycerol-glycerol-3-phosphate 3-phosphatidyltransferase resulting in the release of cytidine monophosphate and phosphatidylglycerophosphate (PGP). PGP reacts with phosphatidylglycerophosphatase GEP4 resulting in the release of phosphatidylglycerol (PG). PG reacts with a CDP-DG through a cardiolipin synthase resulting in the release of CL and cytidine monophosphate. Cardiolipin remodelling begins with the removal of an acyl chain to form 1-monolysocardiolipin (1-MLCL) via the lipase Cld1p. This is followed by the enzyme Taz1p transferring an acyl chain from a phospholipid (e.g. phosphatidylcholine) to reform cardiolipin.